pyrimidine deoxyribonucleotides de novo biosynthesis I in an organism or community that the file does not name
Subsystem of filtered-Reactions.tbl (DriesClose/Validation-PaRMMoSaHN), a genome-scale metabolic model of an organism or community that the file does not name. It holds 35 reactions and 16 genes.

1. ATP phosphohydrolase (protein-secreting) (rxn00062_c0), EC 7.1.2.2, 3.6.3.14
   H2O + ATP => Phosphate + H+ + ADP  (cytosol)
   Genes: (EGBHEG_24755 and EGBHEG_24765) or EGBHEG_01710 or EGBHEG_01930 or EGBHEG_05205 or EGBHEG_05210 or EGBHEG_07350 or EGBHEG_15060 or EGBHEG_15105 or EGBHEG_18725 or EGBHEG_19315

2. ATP:2'-deoxy-5-hydroxymethylcytidine-5'-diphosphate phosphotransferase (rxn00107_c0), EC 2.7.4.6
   ATP + 2'-Deoxy-5-hydroxymethylcytidine-5'-diphosphate <=> ADP + 2'-Deoxy-5-hydroxymethylcytidine-5'-triphosphate  (cytosol)
   Genes: EGBHEG_24165

3. ATP:UDP phosphotransferase (rxn00117_c0), EC 2.7.4.6
   ATP + UDP <=> ADP + UTP  (cytosol)
   Genes: EGBHEG_24165

4. UTP phosphohydrolase (rxn00120_c0), EC 3.6.1.15
   H2O + UTP => Phosphate + H+ + UDP  (cytosol)

5. ATP:GDP phosphotransferase (rxn00237_c0), EC 2.7.4.6
   ATP + GDP <=> ADP + GTP  (cytosol)
   Genes: EGBHEG_24165

6. GTP phosphohydrolase (vesicle-releasing) (rxn00241_c0), EC 3.6.1.15
   H2O + GTP => Phosphate + H+ + GDP  (cytosol)

7. Thiamin diphosphate phosphohydrolase (rxn00436_c0), EC 3.6.1.15
   H2O + TPP => Phosphate + 2 H+ + Thiamine phosphate  (cytosol)

8. ATP:dUMP phosphotransferase (rxn01517_c0), EC 2.7.4.12, 2.7.4.13, 2.7.4.9
   H+ + ATP + dUMP <=> ADP + dUDP  (cytosol)
   Genes: EGBHEG_24465

9. ATP:dUDP phosphotransferase (rxn01678_c0), EC 2.7.4.6
   ATP + dUDP <=> ADP + dUTP  (cytosol)
   Genes: EGBHEG_24165

10. dUTP nucleotidohydrolase (rxn01677_c0), EC 3.6.1.15
   H2O + dUTP => Phosphate + H+ + dUDP  (cytosol)

11. 5,10-Methylenetetrahydrofolate:dUMP C-methyltransferase (rxn01520_c0), EC 2.1.1.45
   5-10-Methylenetetrahydrofolate + dUMP => Dihydrofolate + dTMP  (cytosol)
   Genes: EGBHEG_06010

12. ATP:dTMP phosphotransferase (rxn01513_c0), EC 2.7.4.12, 2.7.4.13, 2.7.4.9
   H+ + ATP + dTMP <=> ADP + dTDP  (cytosol)
   Genes: EGBHEG_24465

13. ATP:dTDP phosphotransferase (rxn01512_c0), EC 2.7.4.6
   ATP + dTDP <=> ADP + TTP  (cytosol)
   Genes: EGBHEG_24165

14. NUCLEOSIDE-TRIPHOSPHATASE-RXN (rxn38189_c0), EC 3.6.1.15
   H2O + TTP => Phosphate + H+ + dTDP  (cytosol)

15. TMDSf (rxn11007_c0), EC 2.1.1.45
   5-10-Methylenetetrahydrofolate + dUMP + FMNH2 <=> H+ + FMN + Tetrahydrofolate + dTMP  (cytosol)
   Genes: EGBHEG_06010

16. nucleoside-triphosphatase (XTP) (rxn09012_c0), EC 3.6.1.15
   H2O + XTP => Phosphate + H+ + XDP  (cytosol)

17. ATP:nucleoside-diphosphate phosphotransferase (rxn00238_c0), EC 2.7.4.6
   ATP + NDP <=> ADP + NTP  (cytosol)
   Genes: EGBHEG_24165

18. NTP phosphohydrolase (rxn01666_c0), EC 3.6.1.15
   H2O + NTP => Phosphate + H+ + NDP  (cytosol)

19. CTP phosphohydrolase (rxn00408_c0), EC 3.6.1.15
   H2O + CTP => Phosphate + H+ + CDP  (cytosol)

20. ATP:CDP phosphotransferase (rxn00409_c0), EC 2.7.4.6
   ATP + CDP <=> ADP + CTP  (cytosol)
   Genes: EGBHEG_24165

21. 2'-Deoxycytidine diphosphate:oxidized-thioredoxin 2'-oxidoreductase (rxn06076_c0), EC 1.17.4.1
   CDP + trdrd => H2O + dCDP + trdox  (cytosol)
   Genes: EGBHEG_24045 and EGBHEG_24050

22. ATP:dCDP phosphotransferase (rxn01673_c0), EC 2.7.4.6
   ATP + dCDP <=> ADP + dCTP  (cytosol)
   Genes: EGBHEG_24165

23. nucleoside triphosphate phosphohydrolase (rxn10584_c0), EC 3.6.1.15
   H2O + dCTP => Phosphate + H+ + dCDP  (cytosol)

24. 2'-Deoxyribonucleoside diphosphate:oxidized-thioredoxin 2'-oxidoreductase (rxn06641_c0), EC 1.17.4.1
   H2O + trdox + 2'-Deoxyribonucleoside diphosphate <=> trdrd + Ribonucleoside diphosphate  (cytosol)
   Genes: EGBHEG_24045 and EGBHEG_24050

25. 2'-Deoxyadenosine 5'-diphosphate:oxidized-thioredoxin 2'-oxidoreductase (rxn05231_c0), EC 1.17.4.1
   ADP + trdrd => H2O + dADP + trdox  (cytosol)
   Genes: EGBHEG_24045 and EGBHEG_24050

26. ATP:dADP phosphotransferase (rxn00839_c0), EC 2.7.4.6
   ATP + dADP <=> ADP + dATP  (cytosol)
   Genes: EGBHEG_24165

27. nucleoside triphosphate phosphohydrolase (rxn10583_c0), EC 3.6.1.15
   H2O + dATP => Phosphate + H+ + dADP  (cytosol)

28. 2'-Deoxyguanosine 5'-diphosphate:oxidized-thioredoxin 2'-oxidoreductase (rxn05233_c0), EC 1.17.4.1
   GDP + trdrd => H2O + dGDP + trdox  (cytosol)
   Genes: EGBHEG_24045 and EGBHEG_24050

29. ATP:dGDP phosphotransferase (rxn01353_c0), EC 2.7.4.6
   ATP + dGDP <=> ADP + dGTP  (cytosol)
   Genes: EGBHEG_24165

30. nucleoside triphosphate phosphohydrolase (rxn09516_c0), EC 3.6.1.15
   H2O + dGTP => Phosphate + H+ + dGDP  (cytosol)

31. 2'-Deoxyuridine 5'-diphosphate:oxidized-thioredoxin 2'-oxidoreductase (rxn06075_c0), EC 1.17.4.1
   UDP + trdrd => H2O + dUDP + trdox  (cytosol)
   Genes: EGBHEG_24045 and EGBHEG_24050

32. ITP phosphohydrolase (rxn00513_c0), EC 3.6.1.15
   H2O + ITP => Phosphate + H+ + IDP  (cytosol)

33. ATP:IDP phosphotransferase (rxn00515_c0), EC 2.7.4.6
   ATP + IDP <=> ADP + ITP  (cytosol)
   Genes: EGBHEG_24165

34. ATP:dIDP phosphotransferase (rxn02517_c0), EC 2.7.4.6
   ATP + dIDP <=> ADP + dITP  (cytosol)
   Genes: EGBHEG_24165

35. nucleoside-triphosphatase (dITP) (rxn09011_c0), EC 3.6.1.15
   H2O + dITP => Phosphate + H+ + dIDP  (cytosol)